Lahtvee2016 - Automatically generated model for S. cerevisiae - osmo600_3 (BioModels MODEL1511100017): Glutamate metabolism (aminosugars metabolism)
Organism: Saccharomyces cerevisiae
12 reactions.

reaction | equation | compartment | EC | gene rule | PMID
U41__OLD: Hypothetical enzyme | NAD(+) + (S)-1-pyrroline-5-carboxylate + 2 H2O -> NADH + L-glutamate | mitochondria | - | - | -
r0578: Delta-1-pyrroline-5-carboxylate dehydrogenase, mitochondrial | NADP(+) + L-glutamate 5-semialdehyde + H2O -> NADPH + L-glutamate | mitochondria | 1.5.1.12 | - | -
r0549: Glutamate decarboxylase | L-glutamate -> gamma-aminobutyrate + CO2 | cytosol | 4.1.1.15 | - | -
UGA1_OLD: 4-aminobutyrate aminotransferase | gamma-aminobutyrate + 2-oxoglutarate -> succinate semialdehyde + L-glutamate | cytosol | 2.6.1.19 | - | -
r0551: NAD-specific glutamate dehydrogenase | NAD(+) + L-glutamate + H2O -> NADH + 2-oxoglutarate + NH3 | cytosol | 1.4.1.2 | - | -
r0553: NADP-specific glutamate dehydrogenase 1 | NADPH + 2-oxoglutarate + NH3 -> NADP(+) + L-glutamate + H2O | cytosol | 1.4.1.4 | - | -
r0555: Glutamine synthetase | ATP + L-glutamate + NH3 -> ADP + L-glutamine + phosphate | cytosol | 6.3.1.2 | - | -
r0557: Glucosamine--fructose-6-phosphate aminotransferase [isomerizing] | L-glutamine + beta-D-fructofuranose 6-phosphate -> L-glutamate + D-glucosamine 6-phosphate | cytosol | 2.6.1.16 | - | -
r0323: Glucosamine-6-phosphate deaminase | D-glucosamine 6-phosphate + H2O -> beta-D-fructofuranose 6-phosphate + NH3 | cytosol | 5.3.1.10 | - | -
GLT1_OLD: Glutamate synthase [NADH] | NADH + L-glutamine + 2-oxoglutarate -> NAD(+) + 2 L-glutamate | cytosol | 1.4.1.14 | - | -
r0556: Glutaminase A | L-glutamine + H2O -> L-glutamate + NH3 | cytosol | 3.5.1.2 | - | -
YBR006W_OLD: Succinate-semialdehyde dehydrogenase [NADP+] | NADP(+) + succinate semialdehyde + H2O -> NADPH + succinate | cytosol | 1.2.1.16 | - | -